657317.3 (emmamglass/PATHGENN): genome-scale metabolic model of Agathobacter rectalis M104/1
File 657317.3.sbml in the GitHub repository emmamglass/PATHGENN.

The model has 1023 reactions, 1068 metabolites and 861 genes. Metabolites by compartment: cytosol 1017, extracellular 51.
The model file names no subsystems; reactions are grouped by the subsystem or pathway that their identifiers have in BiGG, VMH, KEGG or MetaCyc, so a group may be only a fragment of its pathway.

Subsystems (reactions, genes):
- Reactions with no subsystem: 103, 158
- Purine metabolism: 64, 83
- Exchange and demand reactions: 52, 0
- Pyrimidine metabolism: 49, 48
- Transport: 43, 0
- Porphyrin and chlorophyll metabolism: 38, 45
- Fatty acid biosynthesis: 37, 14
- Glycolysis / Gluconeogenesis: 25, 40
- Cysteine and methionine metabolism: 23, 30
- Arginine and proline metabolism: 22, 26
- Phenylalanine, tyrosine and tryptophan biosynthesis: 22, 28
- Galactose metabolism: 21, 26
- Glycine, serine and threonine metabolism: 21, 22
- Valine, leucine and isoleucine biosynthesis: 18, 15
- Nicotinate and nicotinamide metabolism: 17, 20
- Alanine, aspartate and glutamate metabolism: 16, 23
- Pentose phosphate pathway: 16, 25
- Lysine biosynthesis: 15, 24
- Starch and sucrose metabolism: 15, 33
- Amino sugar and nucleotide sugar metabolism: 15, 18
- Glycerophospholipid metabolism: 14, 21
- Pantothenate and CoA biosynthesis: 14, 16
- One carbon pool by folate: 14, 10
- Ubiquinone and other terpenoid-quinone biosynthesis: 13, 13
- Pentose and glucuronate interconversions: 12, 10
- Terpenoid backbone biosynthesis: 12, 13
- Vitamin B6 metabolism: 12, 8
- Fructose and mannose metabolism: 11, 23
- Phenylalanine metabolism: 11, 15
- Riboflavin metabolism: 10, 11
- Methane metabolism: 10, 14
- Histidine metabolism: 10, 11
- Valine, leucine and isoleucine degradation: 10, 4
- Glyoxylate and dicarboxylate metabolism: 9, 13
- Thiamine metabolism: 9, 9
- Peptidoglycan biosynthesis: 8, 9
- Pyruvate metabolism: 8, 16
- Glycerolipid metabolism: 8, 15
- Drug metabolism - other enzymes: 8, 8
- Glutathione metabolism: 8, 6
- Fatty acid elongation: 8, 4
- Propanoate metabolism: 7, 7
- Folate biosynthesis: 7, 9
- Selenocompound metabolism: 6, 20
- Citrate cycle (TCA cycle): 6, 8
- Glucosinolate biosynthesis: 6, 1
- Chlorocyclohexane and chlorobenzene degradation: 6, 2
- Nitrogen metabolism: 5, 13
- Streptomycin biosynthesis: 5, 9
- Fatty Acid Degradation: 5, 9
- Sulfur metabolism: 5, 7
- Lipopolysaccharide biosynthesis: 5, 5
- Sphingolipid metabolism: 4, 11
- D-Glutamine and D-glutamate metabolism: 4, 4
- Primary bile acid biosynthesis: 4, 2
- Limonene and pinene degradation: 4, 4
- Monoterpenoid biosynthesis: 4, 1
- Cyanoamino acid metabolism: 3, 6
- Aminobenzoate degradation: 3, 5
- D-Alanine metabolism: 3, 6
- beta-Alanine metabolism: 3, 3
- Taurine and hypotaurine metabolism: 3, 3
- Biotin metabolism: 3, 3
- Drug metabolism - cytochrome P450: 3, 1
- Benzoate degradation: 3, 3
- Butanoate metabolism: 3, 2
- Phenylpropanoid biosynthesis: 2, 6
- molybdenum cofactor biosynthesis: 2, 5
- Tryptophan metabolism: 2, 4
- Carbon fixation in photosynthetic organisms: 2, 6
- Chloroalkane and chloroalkene degradation: 2, 7
- Naphthalene degradation: 2, 3
- Tyrosine metabolism: 2, 3
- Arachidonic acid metabolism: 2, 1
- Aminoacyl-tRNA biosynthesis: 2, 4
- Metabolism of xenobiotics by cytochrome P450: 2, 2
- Fluorobenzoate degradation: 2, 1
- Toluene degradation: 2, 1
- archaetidylserine and archaetidylethanolamine biosynthesis: 2, 0
- superpathway of seleno-compound metabolism: 1, 3
- lactose degradation II: 1, 7
- glycerol degradation V: 1, 3
- Steroid hormone biosynthesis: 1, 1
- Biosynthesis of ansamycins: 1, 4
- fatty acid beta-oxidation II (peroxisome): 1, 2
- N-Glycan biosynthesis: 1, 3
- Biosynthesis of vancomycin group antibiotics: 1, 1
- cyanate degradation: 1, 1
- Butirosin and neomycin biosynthesis: 1, 1
- C5-Branched dibasic acid metabolism: 1, 1
- Styrene degradation: 1, 3
- Biosynthesis of unsaturated fatty acids: 1, 4
- Caprolactam degradation: 1, 2
- trehalose degradation I (low osmolarity): 1, 1
- Carotenoid biosynthesis: 1, 1
- Retinol metabolism: 1, 1
- acetyl-CoA fermentation to butanoate II: 1, 1
- Polyketide sugar unit biosynthesis: 1, 1
- citrate lyase activation: 1, 1
- Biosynthesis of type II polyketide products: 1, 1
- Steroid degradation: 1, 1
- Bisphenol degradation: 1, 0
- L-lysine biosynthesis I: 1, 0
- enterobacterial common antigen biosynthesis: 1, 0
- Carbon fixation pathways in prokaryotes: 1, 0
- nitrate reduction I (denitrification): 1, 0
- poly(ribitol phosphate) wall teichoic acid biosynthesis I (B. subtilis): 1, 0
- nitrate reduction V (assimilatory): 1, 0
- iron reduction and absorption: 1, 0
- rubber biosynthesis: 1, 0
- 4-aminophenol degradation: 1, 0
- L-methionine biosynthesis IV (archaea): 1, 0
- oleoresin monoterpene volatiles biosynthesis: 1, 0
- nitrite-dependent anaerobic methane oxidation: 1, 0
- 1,3-propanediol biosynthesis (engineered): 1, 0

Biomass reaction Biomass Reaction: 0.4 Protein biosynthesis + 0.15 RNA transcription + 0.05 DNA replication + 0.05 Lipid + 0.2 Cell Wall polymer + 0.2 Cofactor Pool + 20 H2O + 20 ATP => Biomass + 20 ADP + 20 Phosphate